One subsystem of Path2Models BMID000000142828, a genome-scale metabolic model of Propionibacterium acnes 266: 17 reactions and 12 genes.
The model assigns no subsystems; reactions are grouped by the KEGG pathway of their KEGG reaction, so a group may be only a fragment of its pathway. Arrows are two-way because the pipeline did not curate directions.

- H(+) + pyruvate + D-glyceraldehyde 3-phosphate <=> CO(2) + 1-deoxy-D-xylulose 5-phosphate(2-) in the intracellular. 1-Deoxy-D-xylulose-5-phosphate pyruvate-lyase (carboxylating) (EC 2.2.1.7), encoded by PAZ_c11060.
- H(+) + NADPH + 1-deoxy-D-xylulose 5-phosphate(2-) <=> 2-C-methyl-D-erythritol 4-phosphate(2-) + NADP(+) in the intracellular. 1-Deoxy-D-xylulose-5-phosphate isomeroreductase (EC 1.1.1.267), encoded by PAZ_c15980.
- H(+) + diphosphate(3-) + 4-CDP-2-C-methyl-D-erythritol(2-) <=> H(+) + 2-C-methyl-D-erythritol 4-phosphate(2-) + CTP(3-) in the intracellular. CTP: 2-C-Methyl-D-erythritol 4-phosphate cytidylyltransferase (EC 2.7.7.60), encoded by PAZ_c03710.
- Dimethylallyl diphosphate + H2O + NADP(+) <=> H(+) + NADPH + 1-hydroxy-2-methyl-2-(E)-butenyl 4-diphosphate in the intracellular. dimethyallyl diphosphate:NADP+ oxidoreductase (EC 1.17.1.2), encoded by PAZ_c06060.
- H(+) + 2-C-methyl-D-erythritol 2,4-cyclic diphosphate(2-) + 2 reduced ferredoxin <=> 2 oxidized ferredoxin + H2O + 1-hydroxy-2-methyl-2-(E)-butenyl 4-diphosphate in the intracellular. (E)-4-hydroxy-3-methylbut-2-en-1-yl-diphosphate:oxidized ferredoxin oxidoreductase (hydrating) (EC 1.17.7.1), encoded by PAZ_c15930.
- Dimethylallyl diphosphate + H2O + NAD(+) <=> H(+) + NADH(2-) + 1-hydroxy-2-methyl-2-(E)-butenyl 4-diphosphate in the intracellular. R08210 (EC 1.17.1.2), encoded by PAZ_c06060.
- H2O + NADP(+) + Isopentenyl diphosphate <=> H(+) + NADPH + 1-hydroxy-2-methyl-2-(E)-butenyl 4-diphosphate in the intracellular. isopentenyl-diphosphate:NAD(P)+ oxidoreductase (EC 1.17.1.2), encoded by PAZ_c06060.
- H2O + NAD(+) + Isopentenyl diphosphate <=> H(+) + NADH(2-) + 1-hydroxy-2-methyl-2-(E)-butenyl 4-diphosphate in the intracellular. isopentenyl-diphosphate:NAD+ oxidoreductase (EC 1.17.1.2), encoded by PAZ_c06060.
- H(+) + 4-CDP-2-C-methyl-D-erythritol 2-phosphate + ADP <=> 4-CDP-2-C-methyl-D-erythritol(2-) + ATP in the intracellular. ATP:4-(Cytidine 5'-diphospho)-2-C-methyl-D-erythritol 2-phosphotransferase (EC 2.7.1.148), encoded by PAZ_c05550.
- 4-CDP-2-C-methyl-D-erythritol 2-phosphate <=> 2-C-methyl-D-erythritol 2,4-cyclic diphosphate(2-) + CMP in the intracellular. 2-Phospho-4-(cytidine 5'-diphospho)-2-C-methyl-D-erythritol CMP-lyase (cyclizing) (EC 4.6.1.12), encoded by PAZ_c03720.
- Dimethylallyl diphosphate <=> Isopentenyl diphosphate in the intracellular. Isopentenyl-diphosphate delta3-delta2-isomerase (EC 5.3.3.2), encoded by PAZ_c21910.
- Dimethylallyl diphosphate + Isopentenyl diphosphate <=> Geranyl diphosphate + diphosphate(3-) in the intracellular. GPPSYN-RXN (EC 2.5.1.1, 2.5.1.10, 2.5.1.29), encoded by PAZ_c07820.
- 3 H(+) + Geranyl diphosphate + Isopentenyl diphosphate <=> diphosphate(3-) + (2Z,6E)-Farnesyl diphosphate in the intracellular. Z-farnesyl diphosphate synthase (EC 2.5.1.68), encoded by PAZ_c05990.
- Geranyl diphosphate + Isopentenyl diphosphate <=> diphosphate(3-) + Farnesyl diphosphate in the intracellular. Geranyl-diphosphate:isopentenyl-diphosphate geranyltrans-transferase (EC 2.5.1.1, 2.5.1.10, 2.5.1.29), encoded by PAZ_c07820.
- Farnesyl diphosphate + 8 Isopentenyl diphosphate <=> 8 diphosphate(3-) + Undecaprenyl diphosphate in the intracellular. (2E,6E)-farnesyl-diphosphate:isopentenyl-diphosphate cistransferase (adding 8 isopentenyl units) (EC 2.5.1.31), encoded by PAZ_c09770.
- Farnesyl diphosphate + Isopentenyl diphosphate <=> diphosphate(3-) + Geranylgeranyl diphosphate in the intracellular. trans,trans-Farnesyl-diphosphate:isopentenyl-diphosphate farnesyltranstransferase (EC 2.5.1.29), encoded by PAZ_c07820.
- Farnesyl diphosphate + 4 Isopentenyl diphosphate <=> 4 diphosphate(3-) + all-trans-Heptaprenyl diphosphate in the intracellular. (2E,6E)-farnesyl-diphosphate:isopentenyl-diphosphate farnesyltranstransferase (adding 4 isopentenyl units) (EC 2.5.1.30), encoded by PAZ_c20010.

Subsystem: Terpenoid backbone biosynthesis